One subsystem of EMBL GEMs Plesiomonas shigelloides NCTC10360, a genome-scale metabolic model of Plesiomonas shigelloides NCTC10360: 195 reactions and 110 genes (part 2 of 2).
The model file names no subsystems; reactions are grouped by the subsystem or pathway that their identifiers have in BiGG, VMH, KEGG or MetaCyc, so a group may be only a fragment of its pathway.

109. L-leucine reversible transport via proton symport (periplasm)
   H+ [periplasm] + L-Leucine [periplasm] <-> H+ [cytosol] + L-Leucine [cytosol]
   Genes: brnQ

110. Lipoate transport via proton symport (periplasm)
   H+ [periplasm] + Lipoate [periplasm] -> H+ [cytosol] + Lipoate [cytosol]

111. Malate transport via proton symport (3 H) (periplasm)
   3 H+ [periplasm] + L-Malate [periplasm] -> 3 H+ [cytosol] + L-Malate [cytosol]
   Genes: LPH35_RS01865 or LPH35_RS04170

112. 2-O-alpha-mannosyl-D-glycerate transport via PEP:Pyr PTS (periplasm)
   Phosphoenolpyruvate [cytosol] + 2(alpha-D-Mannosyl)-D-glycerate [periplasm] -> 2(alpha-D-Mannosyl-6-phosphate)-D-glycerate [cytosol] + Pyruvate [cytosol]
   Genes: ptsH and ptsI and WP_010862661.1

113. Methanol reversible transport via diffusion (periplasm)
   Methanol [periplasm] <-> Methanol [cytosol]
   Genes: none (spontaneous)

114. L-methionine transport via ABC system (periplasm)
   ATP [cytosol] + H2O [cytosol] + L-Methionine [periplasm] -> ADP [cytosol] + H+ [cytosol] + L-Methionine [cytosol] + Phosphate [cytosol]
   Genes: (WP_052181467.1 and WP_064978147.1) or (WP_052181467.1 and WP_064978147.1 and WP_064978148.1)

115. Manganese (Mn+2) transport in via proton symport (periplasm)
   H+ [periplasm] + Mn2+ [periplasm] -> H+ [cytosol] + Mn2+ [cytosol]
   Genes: WP_010861758.1

116. Methanesulfonate transport via ABC system (periplasm)
   ATP [cytosol] + H2O [cytosol] + Methanesulfonate [periplasm] -> ADP [cytosol] + H+ [cytosol] + Methanesulfonate [cytosol] + Phosphate [cytosol]

117. Nitrogen exchange, diffusion (periplasm)
   Nitrogen [periplasm] <-> Nitrogen [cytosol]

118. Nicotinic acid uptake (periplasm)
   Nicotinate [periplasm] -> Nicotinate [cytosol]

119. NMN permease (periplasm)
   NMN [periplasm] -> NMN [cytosol]
   Genes: pnuC

120. Phosphatidate transport via ABC system (n-C12:0, periplasm)
   ATP [cytosol] + H2O [cytosol] + 1,2-didodecanoyl-sn-glycerol 3-phosphate [cytosol] -> ADP [cytosol] + H+ [cytosol] + Phosphate [cytosol] + 1,2-didodecanoyl-sn-glycerol 3-phosphate [periplasm]
   Genes: WP_064977568.1

121. Phosphatidate transport via ABC system (n-C14:0, periplasm)
   ATP [cytosol] + H2O [cytosol] + 1,2-ditetradecanoyl-sn-glycerol 3-phosphate [cytosol] -> ADP [cytosol] + H+ [cytosol] + Phosphate [cytosol] + 1,2-ditetradecanoyl-sn-glycerol 3-phosphate [periplasm]
   Genes: WP_064977568.1

122. Phosphatidate transport via ABC system (n-C14:1, periplasm)
   ATP [cytosol] + H2O [cytosol] + 1,2-ditetradec-7-enoyl-sn-glycerol 3-phosphate [cytosol] -> ADP [cytosol] + H+ [cytosol] + Phosphate [cytosol] + 1,2-ditetradec-7-enoyl-sn-glycerol 3-phosphate [periplasm]
   Genes: WP_064977568.1

123. Phosphatidate transport via ABC system (n-C16:0, periplasm)
   ATP [cytosol] + H2O [cytosol] + 1,2-dihexadecanoyl-sn-glycerol 3-phosphate [cytosol] -> ADP [cytosol] + H+ [cytosol] + Phosphate [cytosol] + 1,2-dihexadecanoyl-sn-glycerol 3-phosphate [periplasm]
   Genes: WP_064977568.1

124. Phosphatidate transport via ABC system (n-C16:1, periplasm)
   ATP [cytosol] + H2O [cytosol] + 1,2-dihexadec-9-enoyl-sn-glycerol 3-phosphate [cytosol] -> ADP [cytosol] + H+ [cytosol] + Phosphate [cytosol] + 1,2-dihexadec-9-enoyl-sn-glycerol 3-phosphate [periplasm]
   Genes: WP_064977568.1

125. Phosphatidate transport via ABC system (n-C18:0, periplasm)
   ATP [cytosol] + H2O [cytosol] + 1,2-dioctadecanoyl-sn-glycerol 3-phosphate [cytosol] -> ADP [cytosol] + H+ [cytosol] + Phosphate [cytosol] + 1,2-dioctadecanoyl-sn-glycerol 3-phosphate [periplasm]
   Genes: WP_064977568.1

126. Phosphatidate transport via ABC system (n-C18:1, periplasm)
   ATP [cytosol] + H2O [cytosol] + 1,2-dioctadec-11-enoyl-sn-glycerol 3-phosphate [cytosol] -> ADP [cytosol] + H+ [cytosol] + Phosphate [cytosol] + 1,2-dioctadec-11-enoyl-sn-glycerol 3-phosphate [periplasm]
   Genes: WP_064977568.1

127. Phosphatidylethanolamine transport via ABC system (n-C12:0, periplasm)
   ATP [cytosol] + H2O [cytosol] + Phosphatidylethanolamine (didodecanoyl, n-C12:0) [cytosol] -> ADP [cytosol] + H+ [cytosol] + Phosphate [cytosol] + Phosphatidylethanolamine (didodecanoyl, n-C12:0) [periplasm]
   Genes: WP_064977568.1 or WP_064978010.1

128. Phosphatidylethanolamine transport via ABC system (n-C14:0, periplasm)
   ATP [cytosol] + H2O [cytosol] + Phosphatidylethanolamine (ditetradecanoyl, n-C14:0) [cytosol] -> ADP [cytosol] + H+ [cytosol] + Phosphate [cytosol] + Phosphatidylethanolamine (ditetradecanoyl, n-C14:0) [periplasm]
   Genes: WP_064977568.1

129. Phosphatidylethanolamine transport via ABC system (n-C14:1, periplasm)
   ATP [cytosol] + H2O [cytosol] + Phosphatidylethanolamine (ditetradec-7-enoyl, n-C14:1) [cytosol] -> ADP [cytosol] + H+ [cytosol] + Phosphate [cytosol] + Phosphatidylethanolamine (ditetradec-7-enoyl, n-C14:1) [periplasm]
   Genes: WP_064977568.1

130. Phosphatidylethanolamine transport via ABC system (n-C16:0, periplasm)
   ATP [cytosol] + H2O [cytosol] + Phosphatidylethanolamine (dihexadecanoyl, n-C16:0) [cytosol] -> ADP [cytosol] + H+ [cytosol] + Phosphate [cytosol] + Phosphatidylethanolamine (dihexadecanoyl, n-C16:0) [periplasm]
   Genes: WP_064977568.1 or WP_064978010.1

131. Phosphatidylethanolamine transport via ABC system (n-C16:1, periplasm)
   ATP [cytosol] + H2O [cytosol] + Phosphatidylethanolamine (dihexadec-9enoyl, n-C16:1) [cytosol] -> ADP [cytosol] + H+ [cytosol] + Phosphate [cytosol] + Phosphatidylethanolamine (dihexadec-9enoyl, n-C16:1) [periplasm]
   Genes: WP_064977568.1 or WP_064978010.1

132. Phosphatidylethanolamine transport via ABC system (n-C18:0, periplasm)
   ATP [cytosol] + H2O [cytosol] + Phosphatidylethanolamine (dioctadecanoyl, n-C18:0) [cytosol] -> ADP [cytosol] + H+ [cytosol] + Phosphate [cytosol] + Phosphatidylethanolamine (dioctadecanoyl, n-C18:0) [periplasm]
   Genes: WP_064977568.1 or WP_064978010.1

133. Phosphatidylethanolamine transport via ABC system (n-C18:1, periplasm)
   ATP [cytosol] + H2O [cytosol] + Phosphatidylethanolamine (dioctadec-11-enoyl, n-C18:1) [cytosol] -> ADP [cytosol] + H+ [cytosol] + Phosphate [cytosol] + Phosphatidylethanolamine (dioctadec-11-enoyl, n-C18:1) [periplasm]
   Genes: WP_064977568.1 or WP_064978010.1

134. Phosphatidylglycerol transport via ABC system (n-C12:0, periplasm)
   ATP [cytosol] + H2O [cytosol] + Phosphatidylglycerol (didodecanoyl, n-C12:0) [cytosol] -> ADP [cytosol] + H+ [cytosol] + Phosphate [cytosol] + Phosphatidylglycerol (didodecanoyl, n-C12:0) [periplasm]
   Genes: WP_064977568.1

135. Phosphatidylglycerol transport via ABC system (n-C14:0, periplasm)
   ATP [cytosol] + H2O [cytosol] + Phosphatidylglycerol (ditetradecanoyl, n-C14:0) [cytosol] -> ADP [cytosol] + H+ [cytosol] + Phosphate [cytosol] + Phosphatidylglycerol (ditetradecanoyl, n-C14:0) [periplasm]
   Genes: WP_064977568.1

136. Phosphatidylglycerol transport via ABC system (n-C14:1, periplasm)
   ATP [cytosol] + H2O [cytosol] + Phosphatidylglycerol (ditetradec-7-enoyl, n-C14:1) [cytosol] -> ADP [cytosol] + H+ [cytosol] + Phosphate [cytosol] + Phosphatidylglycerol (ditetradec-7-enoyl, n-C14:1) [periplasm]
   Genes: WP_064977568.1

137. Phosphatidylglycerol transport via ABC system (n-C16:0, periplasm)
   ATP [cytosol] + H2O [cytosol] + Phosphatidylglycerol (dihexadecanoyl, n-C16:0) [cytosol] -> ADP [cytosol] + H+ [cytosol] + Phosphate [cytosol] + Phosphatidylglycerol (dihexadecanoyl, n-C16:0) [periplasm]
   Genes: WP_064977568.1

138. Phosphatidylglycerol transport via ABC system (n-C16:1, periplasm)
   ATP [cytosol] + H2O [cytosol] + Phosphatidylglycerol (dihexadec-9-enoyl, n-C16:1) [cytosol] -> ADP [cytosol] + H+ [cytosol] + Phosphate [cytosol] + Phosphatidylglycerol (dihexadec-9-enoyl, n-C16:1) [periplasm]
   Genes: WP_064977568.1

139. Phosphatidylglycerol transport via ABC system (n-C18:0, periplasm)
   ATP [cytosol] + H2O [cytosol] + Phosphatidylglycerol (dioctadecanoyl, n-C18:0) [cytosol] -> ADP [cytosol] + H+ [cytosol] + Phosphate [cytosol] + Phosphatidylglycerol (dioctadecanoyl, n-C18:0) [periplasm]
   Genes: WP_064977568.1

140. Phosphatidylglycerol transport via ABC system (n-C18:1, periplasm)
   ATP [cytosol] + H2O [cytosol] + Phosphatidylglycerol (dioctadec-11-enoyl, n-C18:1) [cytosol] -> ADP [cytosol] + H+ [cytosol] + Phosphate [cytosol] + Phosphatidylglycerol (dioctadec-11-enoyl, n-C18:1) [periplasm]
   Genes: WP_064977568.1

141. Phosphatidylglycerophosphate transport via ABC system (n-C12:0, periplasm)
   ATP [cytosol] + H2O [cytosol] + Phosphatidylglycerophosphate (didodecanoyl, n-C12:0) [cytosol] -> ADP [cytosol] + H+ [cytosol] + Phosphate [cytosol] + Phosphatidylglycerophosphate (didodecanoyl, n-C12:0) [periplasm]
   Genes: WP_064977568.1 or WP_064978010.1

142. Phosphatidylglycerophosphate transport via ABC system (n-C14:0, periplasm)
   ATP [cytosol] + H2O [cytosol] + Phosphatidylglycerophosphate (ditetradecanoyl, n-C14:0) [cytosol] -> ADP [cytosol] + H+ [cytosol] + Phosphate [cytosol] + Phosphatidylglycerophosphate (ditetradecanoyl, n-C14:0) [periplasm]
   Genes: WP_064977568.1

143. Phosphatidylglycerophosphate transport via ABC system (n-C14:1, periplasm)
   ATP [cytosol] + H2O [cytosol] + Phosphatidylglycerophosphate (ditetradec-7-enoyl, n-C14:1) [cytosol] -> ADP [cytosol] + H+ [cytosol] + Phosphate [cytosol] + Phosphatidylglycerophosphate (ditetradec-7-enoyl, n-C14:1) [periplasm]
   Genes: WP_064977568.1

144. Phosphatidylglycerophosphate transport via ABC system (n-C16:0, periplasm)
   ATP [cytosol] + H2O [cytosol] + Phosphatidylglycerophosphate (dihexadecanoyl, n-C16:0) [cytosol] -> ADP [cytosol] + H+ [cytosol] + Phosphate [cytosol] + Phosphatidylglycerophosphate (dihexadecanoyl, n-C16:0) [periplasm]
   Genes: WP_064977568.1 or WP_064978010.1

145. Phosphatidylglycerophosphate transport via ABC system (n-C16:1, periplasm)
   ATP [cytosol] + H2O [cytosol] + Phosphatidylglycerophosphate (dihexadec-9-enoyl, n-C16:1) [cytosol] -> ADP [cytosol] + H+ [cytosol] + Phosphate [cytosol] + Phosphatidylglycerophosphate (dihexadec-9-enoyl, n-C16:1) [periplasm]
   Genes: WP_064977568.1 or WP_064978010.1

146. Phosphatidylglycerophosphate transport via ABC system (n-C18:0, periplasm)
   ATP [cytosol] + H2O [cytosol] + Phosphatidylglycerophosphate (dioctadecanoyl, n-C18:0) [cytosol] -> ADP [cytosol] + H+ [cytosol] + Phosphate [cytosol] + Phosphatidylglycerophosphate (dioctadecanoyl, n-C18:0) [periplasm]
   Genes: WP_064977568.1 or WP_064978010.1

147. Phosphatidylglycerophosphate transport via ABC system (n-C18:1, periplasm)
   ATP [cytosol] + H2O [cytosol] + Phosphatidylglycerophosphate (dioctadec-11-enoyl, n-C18:1) [cytosol] -> ADP [cytosol] + H+ [cytosol] + Phosphate [cytosol] + Phosphatidylglycerophosphate (dioctadec-11-enoyl, n-C18:1) [periplasm]
   Genes: WP_064977568.1 or WP_064978010.1

148. Protoheme transport via ABC system (periplasm), EC 3.6.3.41
   ATP [cytosol] + H2O [cytosol] + Protoheme [cytosol] -> ADP [cytosol] + H+ [cytosol] + Phosphate [cytosol] + Protoheme [periplasm]
   Genes: (LPH35_RS12555 and ccmB and WP_039045288.1) or (secD and yajC and WP_064977234.1) or (LPH35_RS12555 and ccmB and ccmE and WP_039045288.1 and WP_064977625.1)

149. L-phenylalanine reversible transport via proton symport (periplasm)
   H+ [periplasm] + L-Phenylalanine [periplasm] <-> H+ [cytosol] + L-Phenylalanine [cytosol]

150. Pantothenate sodium symporter (periplasm)
   Sodium [periplasm] + (R)-Pantothenate [periplasm] -> Sodium [cytosol] + (R)-Pantothenate [cytosol]
   Genes: WP_039046474.1

151. Na+/Propionate symporter (periplasm)
   Sodium [periplasm] + Propionate (n-C3:0) [periplasm] -> Sodium [cytosol] + Propionate (n-C3:0) [cytosol]

152. 3-phenylpropionate transport via proton symport, reversible (periplasm)
   H+ [periplasm] + Phenylpropanoate [periplasm] <-> H+ [cytosol] + Phenylpropanoate [cytosol]
   Genes: WP_064978268.1

153. L-Prolinylglycine (Pro-Gly) transport via ABC system (periplasm)
   ATP [cytosol] + H2O [cytosol] + L-Prolinylglycine [periplasm] -> ADP [cytosol] + H+ [cytosol] + Phosphate [cytosol] + L-Prolinylglycine [cytosol]

154. L-proline reversible transport via proton symport (periplasm)
   H+ [periplasm] + L-Proline [periplasm] <-> H+ [cytosol] + L-Proline [cytosol]
   Genes: proP

155. Putrescine transport via ABC system (periplasm), EC 3.6.3.31
   ATP [cytosol] + H2O [cytosol] + Putrescine [periplasm] -> ADP [cytosol] + H+ [cytosol] + Phosphate [cytosol] + Putrescine [cytosol]
   Genes: (potA and potB and WP_010863807.1 and potD) or (LPH35_RS01095 and potH and potG and WP_064978041.1)

156. Putrescine transport in via proton symport
   H+ [periplasm] + Putrescine [periplasm] -> H+ [cytosol] + Putrescine [cytosol]
   Genes: potE

157. D-ribose transport via ABC system (periplasm), EC 3.6.3.17
   ATP [cytosol] + H2O [cytosol] + D-Ribose [periplasm] -> ADP [cytosol] + H+ [cytosol] + Phosphate [cytosol] + D-Ribose [cytosol]
   Genes: rbsB and rbsC and rbsD and rbsA

158. Salicin transport via PEPPyr  periplasm
   Phosphoenolpyruvate [cytosol] + Salicin [periplasm] -> Pyruvate [cytosol] + Salicin 6-phosphate [cytosol]

159. L-serine reversible transport via proton symport (periplasm)
   H+ [periplasm] + L-Serine [periplasm] <-> H+ [cytosol] + L-Serine [cytosol]
   Genes: WP_010864047.1 or WP_039044871.1

160. L-serine via sodium symport (periplasm)
   Sodium [periplasm] + L-Serine [periplasm] -> Sodium [cytosol] + L-Serine [cytosol]
   Genes: WP_064978201.1

161. Sulfite transport via ABC system (periplasm)
   ATP [cytosol] + H2O [cytosol] + Sulfite [periplasm] -> ADP [cytosol] + H+ [cytosol] + Phosphate [cytosol] + Sulfite [cytosol]
   Genes: cysT and LPH35_RS00675 and WP_064978005.1 and WP_064978006.1

162. Sucrose transport via PEP:Pyr  (periplasm)
   Phosphoenolpyruvate [cytosol] + Sucrose [periplasm] -> Pyruvate [cytosol] + Sucrose 6-phosphate [cytosol]

163. D Tagatose transport via PEPPyr PTS periplasm
   Phosphoenolpyruvate [cytosol] + D-Tagatose [periplasm] -> Pyruvate [cytosol] + D-Tagatose-1-phosphate [cytosol]

164. D-tartrate transport via proton symport (3 H) (periplasm)
   3 H+ [periplasm] + D-tartrate [periplasm] -> 3 H+ [cytosol] + D-tartrate [cytosol]
   Genes: LPH35_RS01865

165. Taurine transport via ABC system (periplasm), EC 3.6.3.36
   ATP [cytosol] + H2O [cytosol] + Taurine [periplasm] -> ADP [cytosol] + H+ [cytosol] + Phosphate [cytosol] + Taurine [cytosol]

166. Thiamine transport via ABC system (periplasm)
   ATP [cytosol] + H2O [cytosol] + Thiamin [periplasm] -> ADP [cytosol] + H+ [cytosol] + Phosphate [cytosol] + Thiamin [cytosol]
   Genes: WP_047706736.1 and WP_064978221.1 and WP_082935600.1

167. Thymidine transport in via proton symport (periplasm)
   H+ [periplasm] + Thymidine [periplasm] <-> H+ [cytosol] + Thymidine [cytosol]
   Genes: LPH35_RS02975

168. Thymine transport out via proton antiport (periplasm)
   Thymine [cytosol] + H+ [periplasm] -> H+ [cytosol] + Thymine [periplasm]

169. Toluene transport via diffusion
   Toluene [periplasm] <-> Toluene [cytosol]

170. Trehalose transport via PEP:Pyr PTS (periplasm), EC 2.7.1.69
   Phosphoenolpyruvate [cytosol] + Trehalose [periplasm] -> Pyruvate [cytosol] + Alpha,alpha'-Trehalose 6-phosphate [cytosol]
   Genes: (ptsH and crr and WP_064977786.1) or (ptsH and ptsI and crr and WP_064977786.1)

171. L-tryptophan reversible transport via proton symport (periplasm)
   H+ [periplasm] + L-Tryptophan [periplasm] <-> H+ [cytosol] + L-Tryptophan [cytosol]
   Genes: WP_064977415.1 or WP_064977560.1

172. L-tyrosine reversible transport via proton symport (periplasm)
   H+ [periplasm] + L-Tyrosine [periplasm] <-> H+ [cytosol] + L-Tyrosine [cytosol]
   Genes: WP_064977981.1

173. Urea transport via facilitate diffusion (periplasm)
   Urea [periplasm] <-> Urea [cytosol]
   Genes: WP_064978281.1 or WP_082935570.1

174. Uridine transport in via proton symport (periplasm)
   H+ [periplasm] + Uridine [periplasm] <-> H+ [cytosol] + Uridine [cytosol]
   Genes: LPH35_RS02975

175. L-valine transport via ABC system (periplasm)
   ATP [cytosol] + H2O [cytosol] + L-Valine [periplasm] -> ADP [cytosol] + H+ [cytosol] + Phosphate [cytosol] + L-Valine [cytosol]
   Genes: livH and LPH35_RS06570 and WP_047707147.1 and WP_064977093.1 and WP_064978394.1

176. L-valine reversible transport via proton symport (periplasm)
   H+ [periplasm] + L-Valine [periplasm] <-> H+ [cytosol] + L-Valine [cytosol]
   Genes: brnQ

177. Xanthine transport in via proton symport (periplasm)
   H+ [periplasm] + Xanthine [periplasm] -> H+ [cytosol] + Xanthine [cytosol]
   Genes: LPH35_RS04875

178. Xanthosine transport via proton symport (periplasm)
   H+ [periplasm] + Xanthosine [periplasm] <-> H+ [cytosol] + Xanthosine [cytosol]

179. Lysine/Cadaverine antiporter (periplasm)
   1,5-Diaminopentane [cytosol] + H+ [periplasm] + L-Lysine [periplasm] -> H+ [cytosol] + L-Lysine [cytosol] + 1,5-Diaminopentane [periplasm]
   Genes: cadB

180. L-lysine transport out via proton antiport (cytoplasm to periplasm)
   L-Lysine [cytosol] + H+ [periplasm] -> H+ [cytosol] + L-Lysine [periplasm]
   Genes: LPH35_RS06845

181. L-lysine transport via ABC system (periplasm), EC 3.6.3.21
   ATP [cytosol] + H2O [cytosol] + L-Lysine [periplasm] -> ADP [cytosol] + H+ [cytosol] + L-Lysine [cytosol] + Phosphate [cytosol]
   Genes: WP_010864139.1 and LPH35_RS00855 and WP_064978018.1 and WP_064978019.1

182. L-lysine transport in via proton symport (periplasm)
   H+ [periplasm] + L-Lysine [periplasm] -> H+ [cytosol] + L-Lysine [cytosol]
   Genes: WP_064978002.1

183. D-carnitine outward transport (H+ antiport)
   D-Carnitine [periplasm] + H+ [periplasm] <-> D-Carnitine [cytosol] + H+ [cytosol]
   Genes: proP

184. L-carnitine/D-carnitine antiporter (periplasm)
   D-Carnitine [cytosol] + L-Carnitine [periplasm] -> L-Carnitine [cytosol] + D-Carnitine [periplasm]

185. D-arabinose transport via proton symport (periplasm)
   H+ [periplasm] + D Arabinose [periplasm] -> H+ [cytosol] + D Arabinose [cytosol]
   Genes: WP_036768531.1 or LPH35_RS08075

186. D-arabinose transport via proton antiport (periplasm)
   H+ [periplasm] + D Arabinose [cytosol] -> H+ [cytosol] + D Arabinose [periplasm]
   Genes: WP_036770611.1

187. Formate transport via proton symport (uptake only, periplasm)
   Formate [periplasm] + H+ [periplasm] -> Formate [cytosol] + H+ [cytosol]
   Genes: focA

188. Formate transport via diffusion (cytoplasm to periplasm)
   Formate [cytosol] -> Formate [periplasm]
   Genes: focA

189. Indole transport via proton symport, irreversible (periplasm)
   H+ [cytosol] + Indole [cytosol] -> H+ [periplasm] + Indole [periplasm]
   Genes: WP_064978266.1 or (WP_064978265.1 and WP_064978266.1) or (WP_064977176.1 and WP_064978072.1 and WP_064978266.1) or (WP_064977176.1 and WP_064978265.1 and WP_064978266.1)

190. Indole transport via proton symport, reversible (periplasm)
   H+ [periplasm] + Indole [periplasm] <-> H+ [cytosol] + Indole [cytosol]
   Genes: WP_064977415.1 or WP_064977560.1

191. Spermidine transport via ABC system (periplasm), EC 3.6.3.31
   ATP [cytosol] + H2O [cytosol] + Spermidine [periplasm] -> ADP [cytosol] + H+ [cytosol] + Phosphate [cytosol] + Spermidine [cytosol]
   Genes: potA and potB and WP_010863807.1 and potD

192. Spermidine transport out via proton antiport (periplasm)
   Spermidine [cytosol] + H+ [periplasm] -> H+ [cytosol] + Spermidine [periplasm]
   Genes: LPH35_RS03590 and LPH35_RS03595

193. L-threonine transport via ABC system (periplasm)
   ATP [cytosol] + H2O [cytosol] + L-Threonine [periplasm] -> ADP [cytosol] + H+ [cytosol] + Phosphate [cytosol] + L-Threonine [cytosol]
   Genes: livH and LPH35_RS06570 and WP_047707147.1 and WP_064977093.1 and WP_064978394.1

194. L-threonine efflux transport via proton antiport (periplasm)
   L-Threonine [cytosol] + H+ [periplasm] -> H+ [cytosol] + L-Threonine [periplasm]
   Genes: LPH35_RS06845 or WP_064977701.1

195. L-threonine  via sodium symport (periplasm)
   Sodium [periplasm] + L-Threonine [periplasm] -> Sodium [cytosol] + L-Threonine [cytosol]
   Genes: WP_064978201.1

Subsystem: Transport, Inner Membrane